Organism: Mus musculus
Category: Metabolic
Propagated by homology from PW042688

Reactions among these elements:
1. Dihydroxyacetone phosphate + NADH => Glycerol 3-phosphate + NAD; catalyst: Glycerol-3-phosphate dehydrogenase [NAD(+)], cytoplasmic (Gpd1)
2. Isodocosanoyl-CoA + Glycerol 3-phosphate => Coenzyme A + LysoPA(i-22:0/0:0); catalyst: Glycerol-3-phosphate acyltransferase (Gpam)
3. LysoPA(i-22:0/0:0) + Stearoyl-CoA => Coenzyme A + PA(i-22:0/18:0); catalyst: 1-Acyl-sn-glycerol-3-phosphate acyltransferase (Agpat2)
4. PA(i-22:0/18:0) + Water => DG(i-22:0/18:0/0:0) + Phosphate; catalyst: Phosphatidate phosphatase (Lpin1)
5. DG(i-22:0/18:0/0:0) + Tridecanoyl-CoA => TG(i-22:0/18:0/13:0) + Coenzyme A; catalyst: Diacylglycerol O-acyltransferase

Proteins:
Glycerol-3-phosphate dehydrogenase [NAD(+)], cytoplasmic (Gpd1, P13707)

Metabolites:
Coenzyme A; DG(i-22:0/18:0/0:0); Dihydroxyacetone phosphate; Glycerol 3-phosphate; Hydrogen Ion; Isodocosanoyl-CoA; LysoPA(i-22:0/0:0); NAD; NADH; PA(i-22:0/18:0); Phosphate; Stearoyl-CoA; TG(i-22:0/18:0/13:0); Tridecanoyl-CoA; Water

Summary:
A triglyceride (TG, triacylglycerol, TAG, or triacylglyceride) is an ester derived from glycerol and three fatty acids. Triglycerides are the main constituents of body fat in humans and other animals, as well as vegetable fat. They are also present in the blood to enable the bidirectional transference of adipose fat and blood glucose from the liver, and are a major component of human skin oils. (Wikipedia) De novo biosynthesis of triglycerides is also known as the phosphatidic acid pathway, and it is mainly associated with the liver and adipose tissue. All membrane-localized enzymes are coloured dark green in the image. First, dihydroxyacetone phosphate (or glycerone phosphate) from glycolysis is used by the cytosolic enzyme glycerol-3-phosphate dehydrogenase [NAD(+)] to synthesize sn-glycerol 3-phosphate. Second, the mitochondrial outer membrane enzyme glycerol-3-phosphate acyltransferase esterifies an acyl-group to the sn-1 position of sn-glycerol 3-phosphate to form 1-acyl-sn-glycerol 3-phosphate (lysophosphatidic acid or LPA). The next three steps are localized to the endoplasmic reticulum membrane. The enzyme 1-acyl-sn-glycerol-3-phosphate acyltransferase converts LPA into phosphatidic acid (1,2-diacyl-sn-glycerol 3-phosphate) by esterifying an acyl-group to the sn-2 position of the glycerol backbone. Next, magnesium-dependent phosphatidate phosphatase catalyzes the conversion of phosphatidic acid into diacylglycerol. Last, the enzyme diacylglycerol O-acyltransferase synthesizes triacylglycerol from diacylglycerol and a fatty acyl-CoA.

Pathway: De Novo Triacylglycerol Biosynthesis TG(i-22:0/18:0/13:0) (PW150528)